Caprolactam degradation in Lactobacillus plantarum (strain ATCC BAA-793 / NCIMB 8826 / WCFS1)
Subsystem of Path2Models BMID000000141951, a genome-scale metabolic model of Lactobacillus plantarum (strain ATCC BAA-793 / NCIMB 8826 / WCFS1). It holds 1 reaction and 1 gene.
The model assigns no subsystems; reactions are grouped by the KEGG pathway of their KEGG reaction, so a group may be only a fragment of its pathway. Arrows are two-way because the pipeline did not curate directions.

- H(+) + NADH(2-) + cyclohexanone ⇌ cyclohexanol + NAD(+) in the intracellular. cyclohexanol:NAD+ oxidoreductase (EC 1.1.1.1, 1.1.1.163, 1.1.1.243, 1.1.1.245, 1.1.1.90), encoded by lp_3054. KEGG R02229.